Geraniol degradation in Pseudomonas syringae pv. syringae (strain B728a)
Subsystem of Path2Models BMID000000140714, a genome-scale metabolic model of Pseudomonas syringae pv. syringae (strain B728a). It holds 6 reactions and 9 genes.
The model assigns no subsystems; reactions are grouped by the KEGG pathway of their KEGG reaction, so a group may be only a fragment of its pathway. Arrows are two-way because the pipeline did not curate directions.

1. 3-methylcrotonyl-CoA:acetyl-CoA C-acyltransferase (MNXR17834_i), EC 2.3.1.16
   CoA + 5-methyl-3-oxo-4-hexenoyl-CoA <=> acetyl-CoA(4-) + 3-methylbut-2-enoyl-CoA  (intracellular)
   Genes: Psyr_3289

2. 7-methyl-3-oxo-6-octenoyl-CoA:acetyl-CoA C-acyltransferase (MNXR60653_i), EC 2.3.1.-, 2.3.1.16
   CoA + 7-methyl-3-oxooct-6-enoyl-CoA OK <=> acetyl-CoA(4-) + 5-methylhex-4-enoyl-CoA  (intracellular)
   Genes: Psyr_3289

3. R08092 (MNXR60654_i), EC 1.3.99.-
   FADH2 + (2E)-5-methylhexa-2,4-dienoyl-CoA <=> 5-methylhex-4-enoyl-CoA + FAD  (intracellular)
   Genes: Psyr_1769 or Psyr_4677 or Psyr_4681

4. 3-hydroxy-5-methylhex-4-enoyl-CoA:NAD+ oxidoreductase (MNXR17833_i), EC 1.1.1.35
   H(+) + NADH(2-) + 5-methyl-3-oxo-4-hexenoyl-CoA <=> 3-hydroxy-5-methylhex-4-enoyl-CoA + NAD(+)  (intracellular)
   Genes: Psyr_3290

5. 3-hydroxy-5-methylhex-4-enoyl-CoA hydro-lyase (MNXR17832_i), EC 4.2.1.-, 4.2.1.17
   H2O + (2E)-5-methylhexa-2,4-dienoyl-CoA <=> 3-hydroxy-5-methylhex-4-enoyl-CoA  (intracellular)
   Genes: Psyr_1875 or Psyr_2452 or Psyr_3030 or Psyr_3290

6. 3-hydroxy-3-(4-methylpent-3-en-1-yl)glutaryl-CoA acetate-lyase (7-methyl-3-oxooct-6-enoyl-CoA-forming) (MNXR56735_i), EC 4.1.3.26, 4.1.3.4
   4 H(+) + acetate + 7-methyl-3-oxooct-6-enoyl-CoA OK <=> 4 H(+) + 3-hydroxy-3-(4-methylpent-3-en-1-yl)glutaryl-CoA(5-)  (intracellular)
   Genes: Psyr_2471